One subsystem of AGORA 1.03 Staphylococcus xylosus NJ, a genome-scale metabolic model of Staphylococcus xylosus NJ: 13 reactions and 8 genes.

reaction | equation | compartment | EC | gene rule | PMID
DCMP Deaminase | dCMP + H2O + H+ <-> dUMP + Ammonium | cytosol | 3.5.4.12 | g.31520.CDS.2579 | -
dCTP aminohydrolase (dUMP-forming) | dCTP + 2 H2O -> dUMP + Ammonium + Diphosphate | cytosol | - | g.31520.CDS.2062 | -
Deoxycytidine Deaminase | Deoxycytidine + H2O + H+ -> Deoxyuridine + Ammonium | cytosol | 3.5.4.5 | ((g.31520.CDS.2062)) or ((g.31520.CDS.2204)) | -
Dihydropyrimidinase (5, 6-Dihydrouracil) | 5,6-dihydrouracil + H2O -> N-carbamoyl-beta-alaninate + H+ | cytosol | 3.5.2.2 | g.31520.CDS.1839 | -
B-Ureidopropionase | N-carbamoyl-beta-alaninate + H2O + 2 H+ -> beta-alanine + CO2 + Ammonium | cytosol | 3.5.1.6 | g.31520.CDS.1701 | -
DUTP Diphosphatase | dUTP + H2O -> dUMP + H+ + Diphosphate | cytosol | 3.6.1.-, 3.6.1.23, 3.6.1.9 | g.31520.CDS.408 | -
5, 6-Dihydrouracil:NAD+ Oxidoreductase | 5,6-dihydrouracil + NAD+ -> H+ + NADH + uracil | cytosol | - | g.31520.CDS.2256 | -
Pyrimidine-Nucleoside Phosphorylase (Uracil) | phosphate + Uridine <-> alpha-D-Ribose 1-phosphate + uracil | cytosol | 2.4.2.2, 2.4.2.3 | g.31520.CDS.748 | -
pyrimidine nucleoside phosphorylase cytosine | cytosine + alpha-D-Ribose 1-phosphate <-> Cytidine + phosphate | cytosol | - | g.31520.CDS.748 | -
Cytidine Deaminase | Cytidine + H2O + H+ -> Ammonium + Uridine | cytosol | 3.5.4.5 | ((g.31520.CDS.2062)) or ((g.31520.CDS.2204)) | -
5, 6-Dihydrothymine:NAD+ Oxidoreductase | H+ + NADH + Thymine -> 5,6-dihydrothymine + NAD+ | cytosol | 1.3.1.1 | g.31520.CDS.2256 | -
Dihydropyrimidinase (Dihydrothymine) | 5,6-dihydrothymine + H2O -> 3-Ureidoisobutyrate + H+ | cytosol | 3.5.2.2 | g.31520.CDS.1839 | -
Beta-Ureidopropionase (D-3-Amino-Isobutanoate Forming) | 3-Ureidoisobutyrate + H2O + 2 H+ -> D-3-Amino-isobutanoate + CO2 + Ammonium | cytosol | - | g.31520.CDS.1701 | -

Genes: g.31520.CDS.1701, g.31520.CDS.2062, g.31520.CDS.2204, g.31520.CDS.2579, g.31520.CDS.1839, g.31520.CDS.408, g.31520.CDS.748, g.31520.CDS.2256

Subsystem: Pyrimidine catabolism